One subsystem of bsubtilis (hollowjellyfish0405/GEM-Analysis-gapseq-AlphaGEM-Zebrafish), a genome-scale metabolic model of an organism or community that the file does not name: 3 reactions and 5 genes.

1. hydrogen-peroxide:hydrogen-peroxide oxidoreductase, EC 1.11.1.6, 1.11.1.21
   2 H2O2 => 2 H2O + O2  (cytosol)
   Genes: sp_O34423_O34423 or sp_P26901_P26901 or sp_P42234_P42234 or sp_P80878_P80878 or sp_P94377_P94377

2. methanol:hydrogen-peroxide oxidoreductase, EC 1.11.1.6, 1.11.1.21
   H2O2 + Methanol => 2 H2O + Formaldehyde  (cytosol)
   Genes: sp_O34423_O34423 or sp_P26901_P26901 or sp_P42234_P42234 or sp_P80878_P80878 or sp_P94377_P94377

3. Hydorogen-peroxide:hydrogen-peroxide oxidoreductase, EC 1.11.1.6, 1.11.1.21
   4 O2 + 2 3-Hydroxyanthranilate => 2 H+ + 2 H2O2 + 2 O2- + Cinnavalininate  (cytosol)
   Genes: sp_O34423_O34423 or sp_P26901_P26901 or sp_P42234_P42234 or sp_P80878_P80878 or sp_P94377_P94377

Subsystem: methanol oxidation to formaldehyde IV